KDO2-Lipid A biosynthesis in Pseudoalteromonas translucida TAC125
Subsystem of Pseudoalteromonas haloplanktis TAC125 SEED model (ModelSEED/ProjectNotebooks), a genome-scale metabolic model of Pseudoalteromonas translucida TAC125. It holds 11 reactions and 10 genes.

1. ATP:2,3,2',3'-tetrakis(3-hydroxytetradecanoyl)-D-glucosaminyl-beta-, EC 2.7.1.130
   ATP + Lipid A disaccharide <=> ADP + Lipid IV(A)  (cytosol)
   Genes: peg.1698

2. 3-deoxy-D-manno-octulosonic acid transferase, EC 2.-.-.-
   CMP-KDO + Lipid IV(A) <=> CMP + KDO-lipid IV(A)  (cytosol)
   Genes: peg.2375

3. 3-deoxy-D-manno-octulosonic acid transferase, EC 2.-.-.-
   CMP-KDO + KDO-lipid IV(A) <=> CMP + kdo2-lipid iva  (cytosol)
   Genes: peg.2375

4. Endotoxin Synthesis (lauroyl transferase), EC 2.3.1.-
   kdo2-lipid iva + Dodecanoyl-ACP => Lauroyl-KDO2-lipid IV(A) + ACP  (cytosol)
   Genes: peg.2826

5. 2-Dehydro-3-deoxy-D-octonate-8-phosphate, EC 2.5.1.55
   H2O + Phosphoenolpyruvate + D-Arabinose5-phosphate => Phosphate + H+ + 3-Deoxy-D-manno-octulosonate8-phosphate  (cytosol)
   Genes: peg.913

6. 3-Deoxy-D-manno-octulosonate-8-phosphate 8-phosphohydrolase, EC 3.1.3.45
   H2O + 3-Deoxy-D-manno-octulosonate8-phosphate => Phosphate + H+ + KDO  (cytosol)
   Genes: peg.2755

7. CTP:3-deoxy-D-manno-octulosonate cytidylyltransferase, EC 2.7.7.38
   CTP + KDO => PPi + CMP-KDO  (cytosol)
   Genes: peg.1696

8. UDP-3-O-acetylglucosamine deacetylase, EC 3.5.1.-
   H2O + UDP-3-O-(beta-hydroxymyristoyl)-N-acetylglucosamine <=> Acetate + UDP-3-O-(beta-hydroxymyristoyl)-D-glucosamine  (cytosol)
   Genes: peg.2656

9. UDP-3-O-(3-hydroxymyristoyl)glucosamine acyltransferase, EC 2.3.1.-
   UDP-3-O-(beta-hydroxymyristoyl)-D-glucosamine + HMA => H+ + UDP-2,3-bis(3-hydroxytetradecanoyl)glucosamine + ACP  (cytosol)
   Genes: peg.1210

10. UDP-2,3-bis(3-hydroxytetradecanoyl)glucosamine diphosphatase, EC 3.6.1.-
   H2O + UDP-2,3-bis(3-hydroxytetradecanoyl)glucosamine => UMP + Lipid X  (cytosol)
   Genes: peg.1251

11. D-Arabinose-5-phosphate ketol-isomerase, EC 5.3.1.13
   D-Arabinose5-phosphate <=> D-Ribulose5-phosphate  (cytosol)
   Genes: peg.2754

Genes: peg.1251, peg.2826, peg.1698, peg.913, peg.1696, peg.2375, peg.2755, peg.2656, peg.2754, peg.1210